Carbon fixation pathways in prokaryotes - Buchnera aphidicola Ak (Acyrthosiphon kondoi)
KEGG pathway bak00720
Organism: Buchnera aphidicola Ak (Acyrthosiphon kondoi) (Prokaryotes > Bacteria > Enterobacteria > Buchnera)
The steps and any description are KEGG's general ones. This genome's genes are matched to them by orthology.
Class: Metabolism > Energy metabolism

Carbon fixation is an important pathway for autotrophs living in various environments. Plants and cyanobacteria fix CO2 as organic compounds using solar energy mainly by the reductive pentose phosphate cycle (also called Calvin cycle, Calvin-Benson cycle, or Calvin-Benson-Bassham cycle). There are, at least, five additional carbon fixation pathways known to exist in autotrophic bacteria and archaea, which differ in reducing compounds, energy source, and oxygen sensitivity of enzymes. (i) The reductive citric acid cycle (Arnon-Buchanan cycle) is found in microaerophiles and anaerobes, such as green sulfur bacteria. In one complete turn of this cycle, four molecules of CO2 are fixed by the enzymes that are sensitive to oxygen, resulting in the production of one molecule of oxaloacetate, which is itself an intermediate of the cycle. (ii) The reductive acetyl-CoA pathway (Wood-Ljungdahl pathway) is found in strictly anaerobic bacteria and archaea (Proteobacteria, Planctomycetes, Spirochaetes, and Euryarchaeota), some of which are methane-forming. A bifunctional enzyme, carbon monoxide dehydrogenase/acetyl-CoA synthase, catalyzes the reactions from CO2 to CO and from CO2 to a methyl group, and then to generate acetyl-CoA. (iii) The 3-hydroxypropionate bicycle is found in some green non-sulphur bacteria of the family Chloroflexaceae. In one complete turn of this bicycle, three molecules of bicarbonate are converted into one molecule of pyruvate. In addition, this bicycle provides the secondary benefit of useful intermediates for biosynthesis: acetyl-CoA, glyoxylate, and succinyl-CoA. (iv) The hydroxypropionate-hydroxybutyrate cycle is found in aerobic Crenarchaeota, Acidianus, Metallosphaera, and Sulfolobales. Some of the intermediates and the carboxylation reactions are the same as in the 3-hydroxypropionate bicycle. One complete turn of this cycle generates two molecules of acetyl-CoA, one of which is reutilized in the the cycle and the other is removed for cell material biosynthesis. (v) The dicarboxylate-hydroxybutyrate cycle was named after its intermediates: succinate (a kind of dicarboxylate) and hydroxybutyrate. This cycle has been found only in Ignicoccus hospitals, a strictly anaerobic hyperthermophilic archaea. Recent genome study suggests that this cycle may exist in Desulfurococcales (to which Ignicoccus belongs) and Thermoproteales (a taxon close to the origin of archaea). The first half of the cycle, from acetyl-CoA to succinate-CoA, corresponds to the reductive citric acid cycle and the latter half of the cycle, from succinate-CoA to two molecules of acetyl-CoA, corresponds to the hydroxypropionate-hydroxybutyrate cycle.

Phosphate acetyltransferase-acetate kinase pathway, acetyl-CoA => acetate (module M00579, complete in this genome)
1) Acetyl-CoA <=> Acetyl phosphate. Acetyl-CoA + Orthophosphate <=> CoA + Acetyl phosphate (R00230, EC 2.3.1.8). Catalysed by phosphate acetyltransferase: pta (BAKON_176).
2) Acetyl phosphate <=> Acetate. ATP + Acetate <=> ADP + Acetyl phosphate (R00315, EC 2.7.2.1). Catalysed by acetate kinase: ackA (BAKON_175).

Further reactions
  10-Formyltetrahydrofolate => 5,10-Methenyltetrahydrofolate. 5,10-Methenyltetrahydrofolate + H2O <=> 10-Formyltetrahydrofolate + H+ (R01655, EC 3.5.4.9). Catalysed by methylenetetrahydrofolate dehydrogenase (NADP+) / methenyltetrahydrofolate cyclohydrolase: folD (BAKON_491).
  5,10-Methenyltetrahydrofolate => 5,10-Methylenetetrahydrofolate. 5,10-Methylenetetrahydrofolate + NADP+ <=> 5,10-Methenyltetrahydrofolate + NADPH (R01220, EC 1.5.1.5). Catalysed by methylenetetrahydrofolate dehydrogenase (NADP+) / methenyltetrahydrofolate cyclohydrolase: folD.
  5,10-Methylenetetrahydrofolate => 5-Methyltetrahydrofolate. 5-Methyltetrahydrofolate + NAD+ <=> 5,10-Methylenetetrahydrofolate + NADH + H+ (R07168, EC 1.5.1.54). Catalysed by methylenetetrahydrofolate reductase (NADH): metF (BAKON_046).

Modules complete in this genome
  Phosphate acetyltransferase-acetate kinase pathway, acetyl-CoA => acetate (M00579)
